# Two-component system - Bacillus cereus AH820
KEGG pathway bcu02020
Organism: Bacillus cereus AH820 (Prokaryotes > Bacteria > Bacilli > Bacillus)
The steps and any description are KEGG's general ones. This genome's genes are matched to them by orthology.
Class: Environmental Information Processing > Signal transduction

Two-component signal transduction systems enable bacteria to sense, respond, and adapt to changes in their environment or in their intracellular state. Each two-component system consists of a sensor protein-histidine kinase (HK) and a response regulator (RR). In the prototypical two-component pathway, the sensor HK phosphorylates its own conserved His residue in response to a signal(s) in the environment. Subsequently, the phosphoryl group of HK is transferred onto a specific Asp residue on the RR. The activated RR can then effect changes in cellular physiology, often by regulating gene expression. Two-component pathways thus often enable cells to sense and respond to stimuli by inducing changes in transcription.

## Interactions and regulation (reference wiring, genes placed by orthology)
- Key: -> activation, -| inhibition, => induced expression, =| repressed expression, --- binding, -+- dissociation, ..> indirect effect, -/- lost interaction, ... state change.
- Orthophosphate is linked to phoR (relation type not given)
- phoR -> phoP (phosphorylation)
- phoP => BCAH820_2999 [ALP]/BCAH820_4426 [ALP]
- Potassium cation -> kdpD

## Genes
- phoR (BCAH820_4703): sensory box histidine kinase PhoR [K07636; EC 2.7.13.3]
- phoP (BCAH820_4704): DNA-binding response regulator PhoP [K07658]
- BCAH820_2999: alkaline phosphatase [K01077; EC 3.1.3.1]
- BCAH820_4426: alkaline phosphatase [K01077; EC 3.1.3.1]
- BCAH820_0770: putative phosphate ABC transporter, phosphate-binding protein [K02040]
- phoX (BCAH820_4292): phosphate ABC transporter, phosphate-binding protein [K02040]
- BCAH820_1756: A-type flagellin [K02406]
- BCAH820_1757: A-type flagellin [K02406]
- BCAH820_1725: putative chemotaxis protein MotA [K02556]
- BCAH820_4625: chemotaxis protein MotA [K02556]
- kdpD (BCAH820_0818): sensor histidine kinase KdpD [K07646; EC 2.7.13.3]
- kdpA (BCAH820_0815): potassium-transporting ATPase, [K01546]
- kdpB (BCAH820_0816): potassium-transporting ATPase, [K01547; EC 7.2.2.6]
- kdpC (BCAH820_0817): potassium-transporting ATPase, [K01548]

## Compounds on the reference map, across all species
Oxygen; Orthophosphate; L-Glutamate; D-Glucose; Manganese; Oxaloacetate; Zinc cation; Succinate; L-Aspartate; L-Glutamine; Copper; Nitrite; D-Glucose 6-phosphate; Fumarate; (S)-Malate; Citrate; Acetoacetate; CO; Potassium cation; Nitrate; Hydrogen; Nickel; Magnesium cation; Ubiquinone; Nitric oxide; L-Noradrenaline; Nitrogen; L-Adrenaline; Menaquinone; L-Fucose; Trimethylamine N-oxide; Bacitracin; Tetrathionate; (3R)-3-Hydroxydodecanoyl-[acyl-carrier protein]; 2-Demethylmenaquinone; Fe-enterobactin; Vancomycin; Lead; Polymyxin B; N-(3-(S)-Hydroxybutyryl)homoserine lactone; 3-Hydroxy-palmitic acid methyl ester; Ramoplanin A2; Colistin sulfate; Fe3+; AI-2; 3',5'-Cyclic diGMP; CAI-1; 12-Methyltetradecanoic acid; cis-11-Methyl-2-dodecenoic acid; AIP-1; CSP; AIP-2; AIP-3; AIP-4; AgrD1 peptide

## Related pathways
- Oxidative phosphorylation; Peptidoglycan biosynthesis; Nitrogen metabolism; Bacterial chemotaxis; Flagellar assembly; Bacterial secretion system
